Transport in an organism or community that the file does not name (part 1 of 2)
Subsystem of GCF_009696405.1 (pascalaldo/bigg_models_data), a genome-scale metabolic model of an organism or community that the file does not name. It holds 124 reactions and 170 genes.
The model file names no subsystems; reactions are grouped by the subsystem or pathway that their identifiers have in BiGG, VMH, KEGG or MetaCyc, so a group may be only a fragment of its pathway.

reaction | equation | compartment | EC | gene rule | PMID
2HXMPt6: 2  hydroxymethyl phenol transport inout via proton symport | 2 Hydroxymethyl phenol [extracellular space] + H+ [extracellular space] <=> 2 Hydroxymethyl phenol [cytosol] + H+ [cytosol] | several | - | - | -
2PGLYCt6: 2 Phosphoglycolate transport inout via proton symport | 2-Phosphoglycolate [extracellular space] + H+ [extracellular space] <=> 2-Phosphoglycolate [cytosol] + H+ [cytosol] | several | - | - | -
ACGApts: N-Acetyl-D-glucosamine transport via PEP:Pyr PTS | N-Acetyl-D-glucosamine [extracellular space] + Phosphoenolpyruvate [cytosol] => N-Acetyl-D-glucosamine 6-phosphate [cytosol] + Pyruvate [cytosol] | several | - | CLOINNGCF_009696405_16735 or (CLOINNGCF_009696405_00250 and CLOINNGCF_009696405_07785) or (CLOINNGCF_009696405_00250 and CLOINNGCF_009696405_07785 and CLOINNGCF_009696405_21255) | -
GALpts: Galactose transport via PTS | D-Galactose [extracellular space] + Phosphoenolpyruvate [cytosol] <=> D-Galactose 6-phosphate [cytosol] + Pyruvate [cytosol] | several | - | CLOINNGCF_009696405_00250 and CLOINNGCF_009696405_07785 | -
LACpts: Lactose transport via PEP:Pyr PTS | Lactose [extracellular space] + Phosphoenolpyruvate [cytosol] <=> Lactose-6-phosphate [cytosol] + Pyruvate [cytosol] | several | - | - | -
ALAGLNtr: Dipeptide transport via ABC system ala-gln | Ala-Gln [extracellular space] + ATP [cytosol] + H2O [cytosol] => ADP [cytosol] + Ala-Gln [cytosol] + H+ [cytosol] + Phosphate [cytosol] | several | - | - | -
ALAGLYtr: Dipeptide transport via ABC system ala-gly | L-alanylglycine [extracellular space] + ATP [cytosol] + H2O [cytosol] => ADP [cytosol] + L-alanylglycine [cytosol] + H+ [cytosol] + Phosphate [cytosol] | several | - | - | -
ALAHIStr: Dipeptide transport via ABC system ala-his | Ala-His [extracellular space] + ATP [cytosol] + H2O [cytosol] => ADP [cytosol] + Ala-His [cytosol] + H+ [cytosol] + Phosphate [cytosol] | several | - | - | -
ALALEUt: Dipeptide transport via ABC system ala-leu | Ala-Leu [extracellular space] + ATP [cytosol] + H2O [cytosol] => ADP [cytosol] + Ala-Leu [cytosol] + H+ [cytosol] + Phosphate [cytosol] | several | - | - | -
ALATHRtr: Dipeptide transport via ABC system ala-thr | Ala-L-Thr-L [extracellular space] + ATP [cytosol] + H2O [cytosol] => ADP [cytosol] + Ala-L-Thr-L [cytosol] + H+ [cytosol] + Phosphate [cytosol] | several | - | - | -
ALAabc: L-alanine transport via ABC system | L-Alanine [extracellular space] + ATP [cytosol] + H2O [cytosol] => ADP [cytosol] + L-Alanine [cytosol] + H+ [cytosol] + Phosphate [cytosol] | several | - | CLOINNGCF_009696405_01380 or CLOINNGCF_009696405_01385 or CLOINNGCF_009696405_11650 or (CLOINNGCF_009696405_08290 and CLOINNGCF_009696405_08295 and CLOINNGCF_009696405_08300 and CLOINNGCF_009696405_08305 and CLOINNGCF_009696405_08310) | -
ARBTpts: Arbutin transport via PEPPyr PTS | Arbutin [extracellular space] + Phosphoenolpyruvate [cytosol] => Arbutin 6-phosphate [cytosol] + Pyruvate [cytosol] | several | - | CLOINNGCF_009696405_06995 or (CLOINNGCF_009696405_00250 and CLOINNGCF_009696405_07785) or (CLOINNGCF_009696405_00250 and CLOINNGCF_009696405_07785 and CLOINNGCF_009696405_21525) | -
ARBabc: L-arabinose transport via ABC system | L-Arabinose [extracellular space] + ATP [cytosol] + H2O [cytosol] => ADP [cytosol] + L-Arabinose [cytosol] + H+ [cytosol] + Phosphate [cytosol] | several | 3.6.3.17 | CLOINNGCF_009696405_17270 and CLOINNGCF_009696405_17275 | -
ARBt2r: L-arabinose transport via proton symport | L-Arabinose [extracellular space] + H+ [extracellular space] => L-Arabinose [cytosol] + H+ [cytosol] | several | - | CLOINNGCF_009696405_16980 | -
ASCBpts: L-ascorbate transport via PEP:Pyr PTS | L-Ascorbate [extracellular space] + Phosphoenolpyruvate [cytosol] => L-ascorbate-6-phosphate [cytosol] + Pyruvate [cytosol] | several | - | CLOINNGCF_009696405_00250 and CLOINNGCF_009696405_07785 and CLOINNGCF_009696405_13840 and CLOINNGCF_009696405_13845 | -
ASPabc: L-aspartate transport via ABC system | L-Aspartate [extracellular space] + ATP [cytosol] + H2O [cytosol] => ADP [cytosol] + L-Aspartate [cytosol] + H+ [cytosol] + Phosphate [cytosol] | several | 3.6.3.21 | CLOINNGCF_009696405_01380 or CLOINNGCF_009696405_01385 or CLOINNGCF_009696405_11650 or (CLOINNGCF_009696405_11645 and CLOINNGCF_009696405_18410) | -
BTNt: Biotin ABC transporter | ATP [cytosol] + Biotin [extracellular space] + H2O [cytosol] => ADP [cytosol] + Biotin [cytosol] + H+ [cytosol] + Phosphate [cytosol] | several | - | CLOINNGCF_009696405_01420 and CLOINNGCF_009696405_21490 and CLOINNGCF_009696405_21495 and CLOINNGCF_009696405_21500 | -
CA2abc1: Calcium efflux  via ABC system | ATP [cytosol] + Calcium [cytosol] + H2O [cytosol] => ADP [cytosol] + Calcium [extracellular space] + H+ [cytosol] + Phosphate [cytosol] | several | 3.6.3.8 | CLOINNGCF_009696405_16345 | -
CD2abc1: Cadmium transport out via ABC system | ATP [cytosol] + Cadmium [cytosol] + H2O [cytosol] => ADP [cytosol] + Cadmium [extracellular space] + H+ [cytosol] + Phosphate [cytosol] | several | 3.6.3.3, 3.6.3.46 | CLOINNGCF_009696405_05290 | -
CHOLSabc_1: Choline sulfate transport in via ABC system | ATP [cytosol] + Choline sulfate [extracellular space] + H2O [cytosol] => ADP [cytosol] + Choline sulfate [cytosol] + H+ [cytosol] + Phosphate [cytosol] | several | - | CLOINNGCF_009696405_03150 or CLOINNGCF_009696405_11245 | -
CYSabc: L-cysteine transport via ABC system | ATP [cytosol] + L-Cysteine [extracellular space] + H2O [cytosol] => ADP [cytosol] + L-Cysteine [cytosol] + H+ [cytosol] + Phosphate [cytosol] | several | 3.6.3.21 | CLOINNGCF_009696405_01380 or CLOINNGCF_009696405_01385 or CLOINNGCF_009696405_11365 or CLOINNGCF_009696405_11650 | -
DALAt2r: D-alanine transport via proton symport | D-Alanine [extracellular space] + H+ [extracellular space] => D-Alanine [cytosol] + H+ [cytosol] | several | - | CLOINNGCF_009696405_01235 or CLOINNGCF_009696405_05310 | -
DIPEPabc1: Dipeptide transport via ABC system  ala asp | Ala L asp L [extracellular space] + ATP [cytosol] + H2O [cytosol] => ADP [cytosol] + Ala L asp L [cytosol] + H+ [cytosol] + Phosphate [cytosol] | several | - | CLOINNGCF_009696405_08210 and CLOINNGCF_009696405_08270 and CLOINNGCF_009696405_08275 and CLOINNGCF_009696405_08280 | -
DIPEPabc10: Dipeptide transport via ABC system  gly glu | ATP [cytosol] + Gly glu L [extracellular space] + H2O [cytosol] => ADP [cytosol] + Gly glu L [cytosol] + H+ [cytosol] + Phosphate [cytosol] | several | - | CLOINNGCF_009696405_08210 and CLOINNGCF_009696405_08270 and CLOINNGCF_009696405_08275 and CLOINNGCF_009696405_08280 | -
DIPEPabc12: Dipeptide transport via ABC system  met ala | ATP [cytosol] + H2O [cytosol] + Met L ala L C8H16N2O3S [extracellular space] => ADP [cytosol] + H+ [cytosol] + Met L ala L C8H16N2O3S [cytosol] + Phosphate [cytosol] | several | - | CLOINNGCF_009696405_08210 and CLOINNGCF_009696405_08270 and CLOINNGCF_009696405_08275 and CLOINNGCF_009696405_08280 | -
DIPEPabc13: Dipeptide transport via ABC system  gly asp | ATP [cytosol] + Gly asp L [extracellular space] + H2O [cytosol] => ADP [cytosol] + Gly asp L [cytosol] + H+ [cytosol] + Phosphate [cytosol] | several | - | CLOINNGCF_009696405_08210 and CLOINNGCF_009696405_08270 and CLOINNGCF_009696405_08275 and CLOINNGCF_009696405_08280 | -
DIPEPabc14: Dipeptide transport via ABC system  gly pro L | ATP [cytosol] + Gly pro L C7H12N2O3 [extracellular space] + H2O [cytosol] => ADP [cytosol] + Gly pro L C7H12N2O3 [cytosol] + H+ [cytosol] + Phosphate [cytosol] | several | - | CLOINNGCF_009696405_08210 and CLOINNGCF_009696405_08270 and CLOINNGCF_009696405_08275 and CLOINNGCF_009696405_08280 | -
DIPEPabc15: Dipeptide transport via ABC system  cgly | ATP [cytosol] + Cys Gly [extracellular space] + H2O [cytosol] => ADP [cytosol] + Cys Gly [cytosol] + H+ [cytosol] + Phosphate [cytosol] | several | - | CLOINNGCF_009696405_08210 and CLOINNGCF_009696405_08270 and CLOINNGCF_009696405_08275 and CLOINNGCF_009696405_08280 | -
DIPEPabc3: Dipeptide transport via ABC system  ala glu | Ala L glu L [extracellular space] + ATP [cytosol] + H2O [cytosol] => ADP [cytosol] + Ala L glu L [cytosol] + H+ [cytosol] + Phosphate [cytosol] | several | - | CLOINNGCF_009696405_08210 and CLOINNGCF_009696405_08270 and CLOINNGCF_009696405_08275 and CLOINNGCF_009696405_08280 | -
DIPEPabc8: Dipeptide transport via ABC system  gly asn | ATP [cytosol] + Gly asn L [extracellular space] + H2O [cytosol] => ADP [cytosol] + Gly asn L [cytosol] + H+ [cytosol] + Phosphate [cytosol] | several | - | CLOINNGCF_009696405_08210 and CLOINNGCF_009696405_08270 and CLOINNGCF_009696405_08275 and CLOINNGCF_009696405_08280 | -
DSERt2: D-serine transport via proton symport | H+ [extracellular space] + D-Serine [extracellular space] => H+ [cytosol] + D-Serine [cytosol] | several | - | CLOINNGCF_009696405_05310 | -
FE2abc: Iron (II) transport via ABC system | ATP [cytosol] + Fe2+ [extracellular space] + H2O [cytosol] => ADP [cytosol] + Fe2+ [cytosol] + H+ [cytosol] + Phosphate [cytosol] | several | - | CLOINNGCF_009696405_04295 or CLOINNGCF_009696405_09640 or CLOINNGCF_009696405_15110 or CLOINNGCF_009696405_18355 or (CLOINNGCF_009696405_15110 and CLOINNGCF_009696405_15115) | -
FE3abc: Iron (III) transport via ABC system | ATP [cytosol] + Iron (Fe3+) [extracellular space] + H2O [cytosol] => ADP [cytosol] + Iron (Fe3+) [cytosol] + H+ [cytosol] + Phosphate [cytosol] | several | 3.6.3.30 | CLOINNGCF_009696405_14555 or CLOINNGCF_009696405_14560 or CLOINNGCF_009696405_14565 or CLOINNGCF_009696405_21450 or (CLOINNGCF_009696405_14555 and CLOINNGCF_009696405_14560) or (CLOINNGCF_009696405_14555 and CLOINNGCF_009696405_14565) or (CLOINNGCF_009696405_14560 and CLOINNGCF_009696405_14565) or (CLOINNGCF_009696405_14555 and CLOINNGCF_009696405_14560 and CLOINNGCF_009696405_14565) | -
FEDCabc: Iron  III  dicitrate transport via ABC system | ATP [cytosol] + 2 Citrate [extracellular space] + Iron (Fe3+) [extracellular space] + H2O [cytosol] => ADP [cytosol] + 2 Citrate [cytosol] + Iron (Fe3+) [cytosol] + H+ [cytosol] + Phosphate [cytosol] | several | - | CLOINNGCF_009696405_14555 or CLOINNGCF_009696405_14565 or (CLOINNGCF_009696405_14555 and CLOINNGCF_009696405_14565) | -
FRUpts: D-fructose transport via PEP:Pyr PTS | D-Fructose [extracellular space] + Phosphoenolpyruvate [cytosol] => D-Fructose 1-phosphate [cytosol] + Pyruvate [cytosol] | several | - | CLOINNGCF_009696405_03245 or CLOINNGCF_009696405_04755 or CLOINNGCF_009696405_11960 or (CLOINNGCF_009696405_01455 and CLOINNGCF_009696405_13870) or (CLOINNGCF_009696405_06405 and CLOINNGCF_009696405_06410) or (CLOINNGCF_009696405_19035 and CLOINNGCF_009696405_19040) or (CLOINNGCF_009696405_00250 and CLOINNGCF_009696405_04760 and CLOINNGCF_009696405_07785) or (CLOINNGCF_009696405_00250 and CLOINNGCF_009696405_07450 and CLOINNGCF_009696405_07785) or (CLOINNGCF_009696405_00250 and CLOINNGCF_009696405_07785 and CLOINNGCF_009696405_11960) or (CLOINNGCF_009696405_00250 and CLOINNGCF_009696405_07785 and CLOINNGCF_009696405_18365) or (CLOINNGCF_009696405_00250 and CLOINNGCF_009696405_07785 and CLOINNGCF_009696405_18370) or (CLOINNGCF_009696405_00250 and CLOINNGCF_009696405_07785 and CLOINNGCF_009696405_18375) or (CLOINNGCF_009696405_12930 and CLOINNGCF_009696405_12935 and CLOINNGCF_009696405_15155) or (CLOINNGCF_009696405_00055 and CLOINNGCF_009696405_18975 and CLOINNGCF_009696405_19400 and CLOINNGCF_009696405_21295) or (CLOINNGCF_009696405_03030 and CLOINNGCF_009696405_11060 and CLOINNGCF_009696405_11065 and CLOINNGCF_009696405_19300) or (CLOINNGCF_009696405_18465 and CLOINNGCF_009696405_18475 and CLOINNGCF_009696405_18480 and CLOINNGCF_009696405_18485) or (CLOINNGCF_009696405_00250 and CLOINNGCF_009696405_03105 and CLOINNGCF_009696405_07785 and CLOINNGCF_009696405_19295 and CLOINNGCF_009696405_21175) | -
GALTpts: Galactitol transport via PEP:Pyr PTS | Galactitol [extracellular space] + Phosphoenolpyruvate [cytosol] => Galactitol 1-phosphate [cytosol] + Pyruvate [cytosol] | several | - | (CLOINNGCF_009696405_00250 and CLOINNGCF_009696405_07785) or (CLOINNGCF_009696405_06220 and CLOINNGCF_009696405_06230 and CLOINNGCF_009696405_07265) or (CLOINNGCF_009696405_06230 and CLOINNGCF_009696405_07260 and CLOINNGCF_009696405_13655) or (CLOINNGCF_009696405_07265 and CLOINNGCF_009696405_14080 and CLOINNGCF_009696405_19155) or (CLOINNGCF_009696405_00250 and CLOINNGCF_009696405_06230 and CLOINNGCF_009696405_07265 and CLOINNGCF_009696405_07785 and CLOINNGCF_009696405_19155) | -
GAMpts: D-glucosamine transport via PEP:Pyr PTS | D-Glucosamine [extracellular space] + Phosphoenolpyruvate [cytosol] => D-Glucosamine 6-phosphate [cytosol] + Pyruvate [cytosol] | several | - | CLOINNGCF_009696405_21525 or (CLOINNGCF_009696405_00250 and CLOINNGCF_009696405_07785) or (CLOINNGCF_009696405_00250 and CLOINNGCF_009696405_07785 and CLOINNGCF_009696405_16735) | -
GLCabc: D-glucose transport via ABC system | ATP [cytosol] + D-Glucose [extracellular space] + H2O [cytosol] => ADP [cytosol] + D-Glucose [cytosol] + H+ [cytosol] + Phosphate [cytosol] | several | 3.6.3.17 | CLOINNGCF_009696405_16870 or (CLOINNGCF_009696405_06320 and CLOINNGCF_009696405_17270 and CLOINNGCF_009696405_17275) | -
GLCpts: D-glucose transport via PEP:Pyr PTS | D-Glucose [extracellular space] + Phosphoenolpyruvate [cytosol] => D-Glucose 6-phosphate [cytosol] + Pyruvate [cytosol] | several | - | CLOINNGCF_009696405_11425 or CLOINNGCF_009696405_16725 or CLOINNGCF_009696405_18445 or CLOINNGCF_009696405_21525 or (CLOINNGCF_009696405_02945 and CLOINNGCF_009696405_06995) or (CLOINNGCF_009696405_00250 and CLOINNGCF_009696405_07785 and CLOINNGCF_009696405_16735) or (CLOINNGCF_009696405_00250 and CLOINNGCF_009696405_07785 and CLOINNGCF_009696405_18365) or (CLOINNGCF_009696405_00250 and CLOINNGCF_009696405_07785 and CLOINNGCF_009696405_18370) or (CLOINNGCF_009696405_00250 and CLOINNGCF_009696405_07785 and CLOINNGCF_009696405_18375) or (CLOINNGCF_009696405_00250 and CLOINNGCF_009696405_07785 and CLOINNGCF_009696405_16735 and CLOINNGCF_009696405_21255) or (CLOINNGCF_009696405_00250 and CLOINNGCF_009696405_07785 and CLOINNGCF_009696405_18385 and CLOINNGCF_009696405_21255) | -
GLNabc: L-glutamine transport via ABC system | ATP [cytosol] + L-Glutamine [extracellular space] + H2O [cytosol] => ADP [cytosol] + L-Glutamine [cytosol] + H+ [cytosol] + Phosphate [cytosol] | several | 3.6.3.21 | CLOINNGCF_009696405_01380 or CLOINNGCF_009696405_01385 or CLOINNGCF_009696405_11365 or CLOINNGCF_009696405_11650 | -
GLUabc: L-glutamate transport via ABC system | ATP [cytosol] + L-Glutamate [extracellular space] + H2O [cytosol] => ADP [cytosol] + L-Glutamate [cytosol] + H+ [cytosol] + Phosphate [cytosol] | several | 3.6.3.21 | CLOINNGCF_009696405_01380 or CLOINNGCF_009696405_01385 or CLOINNGCF_009696405_11650 or (CLOINNGCF_009696405_11645 and CLOINNGCF_009696405_18410) | -
GLUt4: Na+/glutamate symport | L-Glutamate [extracellular space] + Sodium [extracellular space] => L-Glutamate [cytosol] + Sodium [cytosol] | several | - | CLOINNGCF_009696405_21480 | -
GLYBabc: Glycine betaine transport via ABC system | ATP [cytosol] + Glycine betaine [extracellular space] + H2O [cytosol] => ADP [cytosol] + Glycine betaine [cytosol] + H+ [cytosol] + Phosphate [cytosol] | several | - | CLOINNGCF_009696405_03150 or CLOINNGCF_009696405_04965 or CLOINNGCF_009696405_11245 or (CLOINNGCF_009696405_03150 and CLOINNGCF_009696405_18935 and CLOINNGCF_009696405_18940) | -
GLYC3Pabc: Sn-Glycerol 3-phosphate transport via ABC system | ATP [cytosol] + Glycerol 3-phosphate [extracellular space] + H2O [cytosol] => ADP [cytosol] + Glycerol 3-phosphate [cytosol] + H+ [cytosol] + Phosphate [cytosol] | several | 3.6.3.20 | CLOINNGCF_009696405_06320 | -
GLYCYSabc: Gly-Cys ABC transporters | ATP [cytosol] + Gly-Cys [extracellular space] + H2O [cytosol] => ADP [cytosol] + Gly-Cys [cytosol] + Phosphate [cytosol] | several | - | - | -
GLYGLNtr: Dipeptide transport via ABC system gly-gln | ATP [cytosol] + Gly-Gln [extracellular space] + H2O [cytosol] => ADP [cytosol] + Gly-Gln [cytosol] + H+ [cytosol] + Phosphate [cytosol] | several | - | - | -
GLYGLYGLNtr: Tripeptide transport | ATP [cytosol] + Glycine-glycine-glutamine tripeptide [extracellular space] + H2O [cytosol] => ADP [cytosol] + Glycine-glycine-glutamine tripeptide [cytosol] + H+ [cytosol] + Phosphate [cytosol] | several | - | - | -
GLYLEUtr: Gly-Leu ABC transporters | ATP [cytosol] + Gly-Leu [extracellular space] + H2O [cytosol] => ADP [cytosol] + Gly-Leu [cytosol] + Phosphate [cytosol] | several | - | - | -
GLYMETtr: Dipeptide transport via ABC system gly-met | ATP [cytosol] + Gly-Met [extracellular space] + H2O [cytosol] => ADP [cytosol] + Gly-Met [cytosol] + H+ [cytosol] + Phosphate [cytosol] | several | - | - | -
GLYPHEtr: Gly-Phe ABC transporters | ATP [cytosol] + Gly-Phe [extracellular space] + H2O [cytosol] => ADP [cytosol] + Gly-Phe [cytosol] + Phosphate [cytosol] | several | - | - | -
GLYTYRabc: Gly-Try ABC transporters | ATP [cytosol] + Gly-Tyr [extracellular space] + H2O [cytosol] => ADP [cytosol] + Gly-Tyr [cytosol] + Phosphate [cytosol] | several | - | - | -
GTHRDt2_1: Glutathione transport | ATP [cytosol] + Reduced glutathione [extracellular space] + H2O [cytosol] => ADP [cytosol] + Reduced glutathione [cytosol] + H+ [cytosol] + Phosphate [cytosol] | several | - | CLOINNGCF_009696405_07810 or CLOINNGCF_009696405_11365 or CLOINNGCF_009696405_18410 | -
H2St1: H2s transport (diffusion) | Hydrogen sulfide [cytosol] <=> Hydrogen sulfide [extracellular space] | several | - | none (spontaneous) | -
HISabc: L-histidine transport via ABC system | ATP [cytosol] + H2O [cytosol] + L-Histidine [extracellular space] => ADP [cytosol] + H+ [cytosol] + L-Histidine [cytosol] + Phosphate [cytosol] | several | 3.6.3.21 | CLOINNGCF_009696405_01380 or CLOINNGCF_009696405_01385 or CLOINNGCF_009696405_11650 | -
HMPPtr: Hydroxymethl pyrimidine phosphate ABC transport | 4-Amino-5-hydroxymethyl-2-methylpyrimidine [extracellular space] + ATP [cytosol] + H2O [cytosol] => 4-Amino-5-hydroxymethyl-2-methylpyrimidine [cytosol] + ADP [cytosol] + H+ [cytosol] + Phosphate [cytosol] | several | - | - | -
HQNt6: Hydroquinone transport inout via proton symport | H+ [extracellular space] + Hydroquinone [extracellular space] <=> H+ [cytosol] + Hydroquinone [cytosol] | several | - | - | -
ILEabc: L-isoleucine transport via ABC system | ATP [cytosol] + H2O [cytosol] + L-Isoleucine [extracellular space] => ADP [cytosol] + H+ [cytosol] + L-Isoleucine [cytosol] + Phosphate [cytosol] | several | - | CLOINNGCF_009696405_01380 or CLOINNGCF_009696405_01385 or CLOINNGCF_009696405_11650 or (CLOINNGCF_009696405_08290 and CLOINNGCF_009696405_08295 and CLOINNGCF_009696405_08300 and CLOINNGCF_009696405_08305 and CLOINNGCF_009696405_08310) | -
ILEt2r: L isoleucine reversible transport via proton symport | H+ [extracellular space] + L-Isoleucine [extracellular space] => H+ [cytosol] + L-Isoleucine [cytosol] | several | - | CLOINNGCF_009696405_14800 or CLOINNGCF_009696405_16880 or (CLOINNGCF_009696405_16880 and CLOINNGCF_009696405_16885) | -
INSTabc: Inositol transport in via ABC transport | ATP [cytosol] + H2O [cytosol] + Myo-Inositol [extracellular space] => ADP [cytosol] + H+ [cytosol] + Myo-Inositol [cytosol] + Phosphate [cytosol] | several | - | CLOINNGCF_009696405_16870 | -
Kabc: Potassium ABC transporter | ATP [cytosol] + H2O [cytosol] + Potassium [extracellular space] => ADP [cytosol] + H+ [cytosol] + Potassium [cytosol] + Phosphate [cytosol] | several | 3.6.3.10, 3.6.3.12 | CLOINNGCF_009696405_15940 or (CLOINNGCF_009696405_15945 and CLOINNGCF_009696405_15950) | -